A KEGG organism pathway
Organism: Spiroplasma phoeniceum (Prokaryotes > Bacteria > Mycoplasmatota > Spiroplasma)
The steps and any description are KEGG's general ones. This genome's genes are matched to them by orthology.

[Reaction sequence 1 (genes listed for only part of it)]
Step 1: IMP => Xanthosine 5'-phosphate. IMP + NAD+ + H2O <=> Xanthosine 5'-phosphate + NADH + H+ (R01130, EC 1.1.1.205). Catalysed by IMP dehydrogenase: SDAV_002247.
Step 2: Xanthosine 5'-phosphate => GMP. ATP + Xanthosine 5'-phosphate + Ammonia <=> AMP + Diphosphate + GMP (R01230, EC 6.3.5.2). Catalysed by GMP synthase (glutamine-hydrolysing): SDAV_00730. Alternatively: ATP + Xanthosine 5'-phosphate + L-Glutamine + H2O <=> AMP + Diphosphate + GMP + L-Glutamate (R01231, EC 6.3.5.2). Catalysed by GMP synthase (glutamine-hydrolysing): SDAV_00730.
Step 3: GMP <=> GDP. ATP + GMP <=> ADP + GDP (R00332, EC 2.7.4.8). Catalysed by guanylate kinase: SDAV_00668.
Step 4: GDP <=> GTP. Reaction R00330. No gene is listed for this step.

[Reaction sequence 2 (genes listed for only part of it)]
Step 1: IMP => N6-(1,2-Dicarboxyethyl)-AMP. GTP + IMP + L-Aspartate <=> GDP + Orthophosphate + N6-(1,2-Dicarboxyethyl)-AMP (R01135, EC 6.3.4.4). Catalysed by adenylosuccinate synthase: SDAV_00881.
Step 2: N6-(1,2-Dicarboxyethyl)-AMP => AMP. N6-(1,2-Dicarboxyethyl)-AMP <=> Fumarate + AMP (R01083, EC 4.3.2.2). Catalysed by adenylosuccinate lyase: SDAV_00880.
Step 3: AMP <=> ADP. ATP + AMP <=> 2 ADP (R00127, EC 2.7.4.3). Catalysed by adenylate kinase: SDAV_00824.
Step 4: ADP <=> ATP. Reaction R00331. No gene is listed for this step.

[Reaction sequence 3 (genes listed for only part of it)]
Step 1: UMP <=> UDP. ATP + UMP <=> ADP + UDP (R00158, EC 2.7.4.22). Catalysed by uridylate kinase: SDAV_00577.
Step 2: UDP <=> UTP. Reaction R00156. No gene is listed for this step.
Step 3: UTP => CTP. ATP + UTP + Ammonia <=> ADP + Orthophosphate + CTP (R00571, EC 6.3.4.2). Catalysed by CTP synthase: SDAV_00882. Alternatively: ATP + UTP + L-Glutamine + H2O <=> ADP + Orthophosphate + CTP + L-Glutamate (R00573, EC 6.3.4.2). Catalysed by CTP synthase: SDAV_00882.
Step 4: CTP <=> CDP. Reaction R00570. No gene is listed for this step.

[Further reactions]
  dUMP => dTMP. dUMP + 5,10-Methylenetetrahydrofolate <=> Dihydrofolate + dTMP (R02101, EC 2.1.1.45). Catalysed by thymidylate synthase: SDAV_00522.
  dTMP => dTDP. ATP + dTMP <=> ADP + dTDP (R02094, EC 2.7.4.9). Catalysed by dTMP kinase: SDAV_0010.
  Inosine <=> Hypoxanthine. Inosine + Orthophosphate <=> Hypoxanthine + alpha-D-Ribose 1-phosphate (R01863, EC 2.4.2.1). Catalysed by purine-nucleoside phosphorylase: SDAV_001372.
  Guanosine <=> Guanine. Guanosine + Orthophosphate <=> Guanine + alpha-D-Ribose 1-phosphate (R02147, EC 2.4.2.1). Catalysed by purine-nucleoside phosphorylase: SDAV_001372.
  Adenine <=> AMP. AMP + Diphosphate <=> Adenine + 5-Phospho-alpha-D-ribose 1-diphosphate (R00190, EC 2.4.2.7). Catalysed by adenine phosphoribosyltransferase: SDAV_001513.
  Hypoxanthine => IMP. IMP + Diphosphate <=> Hypoxanthine + 5-Phospho-alpha-D-ribose 1-diphosphate (R01132, EC 2.4.2.8). Catalysed by hypoxanthine phosphoribosyltransferase: SDAV_001791, SDAV_00731.
  GMP => IMP. IMP + Ammonia + NADP+ <=> GMP + NADPH + H+ (R01134, EC 1.7.1.7). Catalysed by GMP reductase: SDAV_00360.
  Deoxyguanosine <=> Guanine. Deoxyguanosine + Orthophosphate <=> Guanine + 2-Deoxy-D-ribose 1-phosphate (R01969, EC 2.4.2.1). Catalysed by purine-nucleoside phosphorylase: SDAV_001372.
  Guanine => GMP. GMP + Diphosphate <=> Guanine + 5-Phospho-alpha-D-ribose 1-diphosphate (R01229, EC 2.4.2.8). Catalysed by hypoxanthine phosphoribosyltransferase: SDAV_001791, SDAV_00731.
  dGMP <=> dGDP. ATP + dGMP <=> ADP + dGDP (R02090, EC 2.7.4.8). Catalysed by guanylate kinase: SDAV_00668.
  Uracil => UMP. UMP + Diphosphate <=> Uracil + 5-Phospho-alpha-D-ribose 1-diphosphate (R00966, EC 2.4.2.9). Catalysed by uracil phosphoribosyltransferase: SDAV_001098.
  Uridine <=> Uracil. Uridine + Orthophosphate <=> Uracil + alpha-D-Ribose 1-phosphate (R01876, EC 2.4.2.2). Catalysed by pyrimidine-nucleoside phosphorylase: SDAV_00519.
  CMP <=> CDP. ATP + CMP <=> ADP + CDP (R00512, EC 2.7.4.25). Catalysed by CMP/dCMP kinase: SDAV_00683.
  Cytidine => Uridine. Cytidine + H2O <=> Uridine + Ammonia (R01878, EC 3.5.4.5). Catalysed by cytidine deaminase: SDAV_001598.
  Cytidine <=> Cytosine. Cytidine + Orthophosphate <=> Cytosine + alpha-D-Ribose 1-phosphate (R02296, EC 2.4.2.2). Catalysed by pyrimidine-nucleoside phosphorylase: SDAV_00519.
  dCMP => dUMP. dCMP + H2O <=> dUMP + Ammonia (R01663, EC 3.5.4.12). Catalysed by dCMP deaminase: SDAV_001652.
  dUMP => dUDP. ATP + dUMP <=> ADP + dUDP (R02098, EC 2.7.4.9). Catalysed by dTMP kinase: SDAV_0010.
  Deoxyuridine => dUMP. ATP + Deoxyuridine <=> ADP + dUMP (R02099, EC 2.7.1.21). Catalysed by thymidine kinase: SDAV_001157.
  Deoxycytidine => dCMP. ATP + Deoxycytidine <=> ADP + dCMP (R01666, EC 2.7.1.74). Catalysed by deoxyadenosine/deoxycytidine kinase: SDAV_001371, SDAV_00505.
  dCMP <=> dCDP. ATP + dCMP <=> ADP + dCDP (R01665, EC 2.7.4.25). Catalysed by CMP/dCMP kinase: SDAV_00683.
  Deoxycytidine => Deoxyuridine. Deoxycytidine + H2O <=> Deoxyuridine + Ammonia (R02485, EC 3.5.4.5). Catalysed by cytidine deaminase: SDAV_001598.
  Thymidine => dTMP. ATP + Thymidine <=> ADP + dTMP (R01567, EC 2.7.1.21). Catalysed by thymidine kinase: SDAV_001157.
  Thymidine <=> Thymine. Thymidine + Orthophosphate <=> Thymine + 2-Deoxy-D-ribose 1-phosphate (R01570, EC 2.4.2.2). Catalysed by pyrimidine-nucleoside phosphorylase: SDAV_00519.
  Adenosine <=> Adenine. Adenosine + Orthophosphate <=> Adenine + alpha-D-Ribose 1-phosphate (R01561, EC 2.4.2.1). Catalysed by purine-nucleoside phosphorylase: SDAV_001372.
  Xanthine => Xanthosine 5'-phosphate. Xanthosine 5'-phosphate + Diphosphate <=> Xanthine + 5-Phospho-alpha-D-ribose 1-diphosphate (R02142, EC 2.4.2.8). Catalysed by hypoxanthine phosphoribosyltransferase: SDAV_001791, SDAV_00731.
  Xanthosine <=> Xanthine. Xanthosine + Orthophosphate <=> Xanthine + alpha-D-Ribose 1-phosphate (R02297, EC 2.4.2.1). Catalysed by purine-nucleoside phosphorylase: SDAV_001372.
  XTP => Xanthosine 5'-phosphate. XTP + H2O <=> Xanthosine 5'-phosphate + Diphosphate (R02720, EC 3.6.1.66). Catalysed by XTP/dITP diphosphohydrolase: SDAV_00341.
  dITP => 2'-Deoxyinosine 5'-phosphate. dITP + H2O <=> 2'-Deoxyinosine 5'-phosphate + Diphosphate (R03531, EC 3.6.1.66). Catalysed by XTP/dITP diphosphohydrolase: SDAV_00341.
  Deoxyinosine <=> Hypoxanthine. Deoxyinosine + Orthophosphate <=> Hypoxanthine + 2-Deoxy-D-ribose 1-phosphate (R02748, EC 2.4.2.1). Catalysed by purine-nucleoside phosphorylase: SDAV_001372.
  dAMP <=> dADP. ATP + dAMP <=> ADP + dADP (R01547, EC 2.7.4.3). Catalysed by adenylate kinase: SDAV_00824.
  Deoxyadenosine => dAMP. ATP + Deoxyadenosine <=> ADP + dAMP (R02089, EC 2.7.1.76). Catalysed by deoxyadenosine/deoxycytidine kinase: SDAV_001371, SDAV_00505.
  Deoxyadenosine <=> Adenine. Deoxyadenosine + Orthophosphate <=> Adenine + 2-Deoxy-D-ribose 1-phosphate (R02557, EC 2.4.2.1). Catalysed by purine-nucleoside phosphorylase: SDAV_001372.

Name of this pathway: Nucleotide metabolism - Spiroplasma phoeniceum
KEGG pathway sphh01232
Class: Pathway map
